Novobiocin biosynthesis in Rickettsia felis (strain ATCC VR-1525 / URRWXCal2)
Subsystem of Path2Models BMID000000141066, a genome-scale metabolic model of Rickettsia felis (strain ATCC VR-1525 / URRWXCal2). It holds 1 reaction and 1 gene.
The model assigns no subsystems; reactions are grouped by the KEGG pathway of their KEGG reaction, so a group may be only a fragment of its pathway. Arrows are two-way because the pipeline did not curate directions.

- 2-oxoglutarate + L-tyrosine zwitterion ⇌ 3-(4-hydroxyphenyl)pyruvate + L-glutamate in the intracellular. L-tyrosine:2-oxoglutarate aminotransferase (EC 2.6.1.1, 2.6.1.5, 2.6.1.57, 2.6.1.9), encoded by RF_0074.